AGORA2 Haemophilus haemolyticus M21127: Zeatin biosynthesis
Organism: Haemophilus haemolyticus M21127
3 reactions and 3 genes.
Reactions are grouped by the subsystem they have in other AGORA2 strains.

- ATP + Dimethylallyl diphosphate + H+ ⇌ Isopentenyladenosine-5-triphosphate + Diphosphate in the cytoplasm. 2-Isopentenyl-diphosphate:ATP delta2-isopentenyltransferase, encoded by WP_005633554.1 or GGA_RS07140.
- O-Acetyl-L-serine + trans-Zeatin ⇌ Acetate + H+ + Lupinate in the cytoplasm. O-Acetyl-L-serine acetate-lyase (adding N6-substituted adenine), encoded by WP_005633499.1.
- ADP + Dimethylallyl diphosphate + H+ ⇌ Isopnetenyladenosine-5-diphosphate + Diphosphate in the cytoplasm. 2-Isopentenyl-diphosphate:ADP delta2-isopentenyltransferase, encoded by GGA_RS07140 or WP_005633554.1.